Tryptophan synthesis in Sulfurimonas denitrificans DSM 1251
Subsystem of Thiomicrospira_denitrificans_ATCC_33889_SEED_model (yw595/SEED), a genome-scale metabolic model of Sulfurimonas denitrificans DSM 1251. It holds 9 reactions and 8 genes.

reaction | equation | compartment | EC | gene rule | PMID
rxn00727: Chorismate pyruvate-lyase (amino-accepting) | L-Glutamine + Chorismate => Pyruvate + L-Glutamate + H+ + Anthranilate | cytosol | 4.1.3.27 | peg.1846 and peg.501 | -
rxn00791: N-(5-Phospho-D-ribosyl)anthranilate:pyrophosphate | Anthranilate + PRPP => PPi + N-5-phosphoribosyl-anthranilate | cytosol | 2.4.2.18 | peg.2075 | -
rxn02508: N-(5-Phospho-beta-D-ribosyl)anthranilate ketol-isomerase | N-5-phosphoribosyl-anthranilate <=> 1-(2-carboxyphenylamino)-1-deoxyribulose 5-phosphate | cytosol | 5.3.1.24 | peg.1091 | -
rxn02507: 1-(2-Carboxyphenylamino)-1-deoxy-D-ribulose-5-phosphate | H+ + 1-(2-carboxyphenylamino)-1-deoxyribulose 5-phosphate => H2O + CO2 + Indoleglycerol phosphate | cytosol | 4.1.1.48 | peg.866 | -
rxn01964: L-Serine hydro-lyase (adding indoleglycerol-phosphate) | L-Serine + Indoleglycerol phosphate <=> H2O + L-Tryptophan + Glyceraldehyde3-phosphate | cytosol | 4.2.1.20 | peg.1208 and peg.1951 | -
rxn00474: L-Serine hydro-lyase (adding indoleglycerol-phosphate) | L-Serine + indol <=> H2O + L-Tryptophan | cytosol | 4.2.1.122, 4.2.1.20 | peg.1208 and peg.1951 | -
rxn01682: (1S,2R)-1-C-(indol-3-yl)glycerol 3-phosphate | Indoleglycerol phosphate <=> Glyceraldehyde3-phosphate + indol | cytosol | 4.2.1.20 | peg.1208 and peg.1951 | -
rxn03175: N-(5'-Phospho-D-ribosylformimino)-5-amino-1- | phosphoribosylformiminoaicar-phosphate <=> phosphoribulosylformimino-AICAR-phosphate | cytosol | 5.3.1.16 | peg.1201 | -
rxn00726: Chorismate pyruvate-lyase (amino-accepting) | NH3 + Chorismate => H2O + Pyruvate + H+ + Anthranilate | cytosol | 4.1.3.27 | peg.1846 and peg.501 | -

Genes: peg.866, peg.1208, peg.1951, peg.1846, peg.501, peg.1201, peg.2075, peg.1091